Lactobacillus rhamnosus strain Lr044 (Tjmoutinho/Lactobacillus): Naphthalene degradation
Organism: Lacticaseibacillus rhamnosus
7 reactions and 4 genes.
The model file names no subsystems; reactions are grouped by the subsystem or pathway that their identifiers have in BiGG, VMH, KEGG or MetaCyc, so a group may be only a fragment of its pathway.

reaction | equation | compartment | EC | gene rule | PMID
rxn04723_c: rxn04723 | H2O + NAD + 3-Methylsalicylaldehyde <-> NADH + 2 H+ + 3-Methylsalicylate | cytosol | 1.2.1.- | 47715__SBML_DOTbSBML_DOT__peg_._2554 | -
rxn04736_c: (2-naphthyl)methanol:NAD+ oxidoreductase | NAD + (2-Naphthyl)methanol <-> NADH + H+ + 2-Naphthaldehyde | cytosol | 1.1.1.1 | 47715__SBML_DOTbSBML_DOT__peg_._1962 or 47715__SBML_DOTbSBML_DOT__peg_._2025 or 47715__SBML_DOTbSBML_DOT__peg_._2690 | -
rxn04737_c: rxn04737 | H2O + NAD + 2-Naphthaldehyde <-> NADH + 2 H+ + 2-Naphthoic acid | cytosol | 1.2.1.- | 47715__SBML_DOTbSBML_DOT__peg_._2554 | -
rxn02107_c: salicylaldehyde:NAD+ oxidoreductase | H2O + NAD + Salicylaldehyde <-> NADH + 2 H+ + SALC | cytosol | 1.2.1.-, 1.2.1.65 | 47715__SBML_DOTbSBML_DOT__peg_._2554 | -
rxn04726_c: 1-hydroxymethylnaphthalene:NAD+ oxidoreductase | NAD + 1-Naphthalenemethanol <-> NADH + H+ + 1-Naphthaldehyde | cytosol | 1.1.1.1 | 47715__SBML_DOTbSBML_DOT__peg_._1962 or 47715__SBML_DOTbSBML_DOT__peg_._2025 or 47715__SBML_DOTbSBML_DOT__peg_._2690 | -
rxn04727_c: rxn04727 | H2O + NAD + 1-Naphthaldehyde <-> NADH + 2 H+ + 1-Naphthoic acid | cytosol | 1.2.1.- | 47715__SBML_DOTbSBML_DOT__peg_._2554 | -
rxn04744_c: rxn04744 | H2O + NAD + 4-Hydroxymethylsalicylaldehyde <-> NADH + 2 H+ + 4-Hydroxymethylsalicylate | cytosol | 1.2.1.- | 47715__SBML_DOTbSBML_DOT__peg_._2554 | -